HepG2_ecModel_batch (SysBioChalmers/EnzymeConstrained_humanModels): Transport (part 49 of 78)
Organism: an organism or community that the file does not name
16366 reactions and 2061 genes.
The model file names no subsystems; reactions are grouped by the subsystem or pathway that their identifiers have in BiGG, VMH, KEGG or MetaCyc, so a group may be only a fragment of its pathway.

reaction | equation | compartment | EC | gene rule | PMID
HMR_2069No3: (No3) | 2.89352e-08 prot_Q99735 [extracellular] + pmet_HMR_2069 [mitochondria] => estrone-2,3-quinone [mitochondria] + GSH [mitochondria] | several | - | - | -
HMR_2070No3: (No3) | 2.89352e-08 prot_Q99735 [extracellular] + pmet_HMR_2070 [endoplasmic reticulum] => estrone-2,3-quinone [endoplasmic reticulum] + GSH [endoplasmic reticulum] | several | - | - | -
HMR_2071No3: (No3) | 2.89352e-08 prot_Q99735 [extracellular] + pmet_HMR_2071 [peroxisome] => estrone-2,3-quinone [peroxisome] + GSH [peroxisome] | several | - | - | -
HMR_2072No3: (No3) | 2.89352e-08 prot_Q99735 [extracellular] + pmet_HMR_2072 [cytosol] => estrone-2,3-quinone [cytosol] + GSH [cytosol] | several | - | - | -
HMR_2073No3: (No3) | 2.89352e-08 prot_Q99735 [extracellular] + pmet_HMR_2073 [mitochondria] => estrone-2,3-quinone [mitochondria] + GSH [mitochondria] | several | - | - | -
HMR_2074No3: (No3) | 2.89352e-08 prot_Q99735 [extracellular] + pmet_HMR_2074 [endoplasmic reticulum] => estrone-2,3-quinone [endoplasmic reticulum] + GSH [endoplasmic reticulum] | several | - | - | -
HMR_2075No3: (No3) | 2.89352e-08 prot_Q99735 [extracellular] + pmet_HMR_2075 [peroxisome] => estrone-2,3-quinone [peroxisome] + GSH [peroxisome] | several | - | - | -
HMR_2083No3: (No3) | 2.89352e-08 prot_Q99735 [extracellular] + pmet_HMR_2083 [cytosol] => estrone-3,4-quinone [cytosol] + GSH [cytosol] | several | - | - | -
HMR_2084No3: (No3) | 2.89352e-08 prot_Q99735 [extracellular] + pmet_HMR_2084 [mitochondria] => estrone-3,4-quinone [mitochondria] + GSH [mitochondria] | several | - | - | -
HMR_2085No3: (No3) | 2.89352e-08 prot_Q99735 [extracellular] + pmet_HMR_2085 [endoplasmic reticulum] => estrone-3,4-quinone [endoplasmic reticulum] + GSH [endoplasmic reticulum] | several | - | - | -
HMR_2086No3: (No3) | 2.89352e-08 prot_Q99735 [extracellular] + pmet_HMR_2086 [peroxisome] => estrone-3,4-quinone [peroxisome] + GSH [peroxisome] | several | - | - | -
HMR_2095No3: (No3) | 2.02758e-07 prot_Q99735 [extracellular] + pmet_HMR_2095 [cytosol] => 4-hydroxy-17beta-estradiol-2-S-glutathione [cytosol] | several | - | - | -
HMR_2096No3: (No3) | 2.02758e-07 prot_Q99735 [extracellular] + pmet_HMR_2096 [mitochondria] => 4-hydroxy-17beta-estradiol-2-S-glutathione [mitochondria] | several | - | - | -
HMR_2097No3: (No3) | 2.02758e-07 prot_Q99735 [extracellular] + pmet_HMR_2097 [endoplasmic reticulum] => 4-hydroxy-17beta-estradiol-2-S-glutathione [endoplasmic reticulum] | several | - | - | -
HMR_2098No3: (No3) | 2.02758e-07 prot_Q99735 [extracellular] + pmet_HMR_2098 [peroxisome] => 4-hydroxy-17beta-estradiol-2-S-glutathione [peroxisome] | several | - | - | -
HMR_2106No3: (No3) | 2.02758e-07 prot_Q99735 [extracellular] + pmet_HMR_2106 [cytosol] => 2-hydroxy-17beta-estradiol-4-S-glutathione [cytosol] | several | - | - | -
HMR_2107No3: (No3) | 2.02758e-07 prot_Q99735 [extracellular] + pmet_HMR_2107 [mitochondria] => 2-hydroxy-17beta-estradiol-4-S-glutathione [mitochondria] | several | - | - | -
HMR_2108No3: (No3) | 2.02758e-07 prot_Q99735 [extracellular] + pmet_HMR_2108 [endoplasmic reticulum] => 2-hydroxy-17beta-estradiol-4-S-glutathione [endoplasmic reticulum] | several | - | - | -
HMR_2109No3: (No3) | 2.02758e-07 prot_Q99735 [extracellular] + pmet_HMR_2109 [peroxisome] => 2-hydroxy-17beta-estradiol-4-S-glutathione [peroxisome] | several | - | - | -
HMR_2110No3: (No3) | 2.02758e-07 prot_Q99735 [extracellular] + pmet_HMR_2110 [cytosol] => 2-hydroxy-17beta-estradiol-1-S-glutathione [cytosol] | several | - | - | -
HMR_2111No3: (No3) | 2.02758e-07 prot_Q99735 [extracellular] + pmet_HMR_2111 [mitochondria] => 2-hydroxy-17beta-estradiol-1-S-glutathione [mitochondria] | several | - | - | -
HMR_2112No3: (No3) | 2.02758e-07 prot_Q99735 [extracellular] + pmet_HMR_2112 [endoplasmic reticulum] => 2-hydroxy-17beta-estradiol-1-S-glutathione [endoplasmic reticulum] | several | - | - | -
HMR_2113No3: (No3) | 2.02758e-07 prot_Q99735 [extracellular] + pmet_HMR_2113 [peroxisome] => 2-hydroxy-17beta-estradiol-1-S-glutathione [peroxisome] | several | - | - | -
HMR_1367No3: (No3) | 2.02758e-07 prot_Q99735 [extracellular] + pmet_HMR_1367 [cytosol] => S-(PGJ2)-glutathione [cytosol] | several | - | - | -
HMR_1370No3: (No3) | 2.02758e-07 prot_Q99735 [extracellular] + pmet_HMR_1370 [cytosol] => S-(PGA2)-glutathione [cytosol] | several | - | - | -
HMR_1379No3: (No3) | 2.02758e-07 prot_Q99735 [extracellular] + pmet_HMR_1379 [cytosol] => S-(9-deoxy-delta9,12-PGD2)-glutathione [cytosol] | several | - | - | -
HMR_1384No3: (No3) | 2.02758e-07 prot_Q99735 [extracellular] + pmet_HMR_1384 [cytosol] => S-(9-deoxy-delta12-PGD2)-glutathione [cytosol] | several | - | - | -
HMR_1398No3: (No3) | 2.02758e-07 prot_Q99735 [extracellular] + pmet_HMR_1398 [cytosol] => S-(PGA1)-glutathione [cytosol] | several | - | - | -
HMR_6995No3: (No3) | 2.89352e-08 prot_Q99735 [extracellular] + pmet_HMR_6995 [cytosol] => benzo[a]pyrene-4,5-oxide [cytosol] + GSH [cytosol] | several | - | - | -
HMR_6998No3: (No3) | 2.02758e-07 prot_Q99735 [extracellular] + pmet_HMR_6998 [cytosol] => 7,8-dihydro-7-hydroxy-8-S-glutathionyl-benzo[a]pyrene [cytosol] + H2O [cytosol] | several | - | - | -
HMR_7003No3: (No3) | 2.02758e-07 prot_Q99735 [extracellular] + pmet_HMR_7003 [cytosol] => (1R)-hydroxy-(2R)-glutathionyl-1,2-dihydronaphthalene [cytosol] | several | - | - | -
HMR_7013No3: (No3) | 2.02758e-07 prot_Q99735 [extracellular] + pmet_HMR_7013 [cytosol] => (1S)-hydroxy-(2S)-glutathionyl-1,2-dihydronaphthalene [cytosol] | several | - | - | -
HMR_7022No3: (No3) | 2.02758e-07 prot_Q99735 [extracellular] + pmet_HMR_7022 [cytosol] => aflatoxin B1-exo-8,9-epoxide-GSH [cytosol] | several | - | - | -
HMR_7029No3: (No3) | 2.02758e-07 prot_Q99735 [extracellular] + pmet_HMR_7029 [cytosol] => hydrochloride [cytosol] + S-(1,2-dichlorovinyl)glutathione [cytosol] | several | - | - | -
HMR_7041No3: (No3) | 2.02758e-07 prot_Q99735 [extracellular] + pmet_HMR_7041 [cytosol] => 3,4-dihydro-3-hydroxy-4-S-glutathionyl bromobenzene [cytosol] | several | - | - | -
HMR_7050No3: (No3) | 2.02758e-07 prot_Q99735 [extracellular] + pmet_HMR_7050 [cytosol] => 2,3-dihydro-2-S-glutathionyl-3-hydroxy bromobenzene [cytosol] | several | - | - | -
HMR_7079No3: (No3) | 2.02758e-07 prot_Q99735 [extracellular] + pmet_HMR_7079 [cytosol] => 1-nitro-5-hydroxy-6-glutathionyl-5,6-dihydronaphthalene [cytosol] | several | - | - | -
HMR_7080No3: (No3) | 2.02758e-07 prot_Q99735 [extracellular] + pmet_HMR_7080 [cytosol] => 1-nitro-5-glutathionyl-6-hydroxy-5,6-dihydronaphthalene [cytosol] | several | - | - | -
HMR_7083No3: (No3) | 2.02758e-07 prot_Q99735 [extracellular] + pmet_HMR_7083 [cytosol] => 1-nitro-7-hydroxy-8-glutathionyl-7,8-dihydronaphthalene [cytosol] | several | - | - | -
HMR_7084No3: (No3) | 2.02758e-07 prot_Q99735 [extracellular] + pmet_HMR_7084 [cytosol] => 1-nitro-7-glutathionyl-8-hydroxy-7,8-dihydronaphthalene [cytosol] | several | - | - | -
HMR_7089No3: (No3) | 2.02758e-07 prot_Q99735 [extracellular] + pmet_HMR_7089 [cytosol] => S-(2,2-dichloro-1-hydroxy)ethyl glutathione [cytosol] | several | - | - | -
HMR_7100No3: (No3) | 2.02758e-07 prot_Q99735 [extracellular] + pmet_HMR_7100 [cytosol] => hydrobromic acid [cytosol] + S-(formylmethyl)glutathione [cytosol] | several | - | - | -
draw_prot_Q99743 | 91.7902 prot_pool [peroxisome] => prot_Q99743 [extracellular] | several | - | NPAS2 [unknown_701] | -
HMR_0025No10: (No10) | pmet_HMR_0025 [nucleus] + 5.96474e-06 prot_Q99743 [extracellular] => activation-ppara [cytosol] | several | - | - | -
draw_prot_Q99755 | 62.6328 prot_pool [peroxisome] => prot_Q99755 [extracellular] | several | - | PIP5K1A | -
HMR_6551No2: (No2) | pmet_HMR_6551 [cytosol] + 0.000601055 prot_Q99755 [extracellular] => ADP [cytosol] + phosphatidylinositol-4,5-bisphosphate [cytosol] | several | - | - | -
HMR_6579No2: (No2) | 0.000601055 prot_Q99755 [extracellular] + pmet_HMR_6579 [cytosol] => 1-phosphatidyl-1D-myo-inositol-5-phosphate [cytosol] + ADP [cytosol] | several | - | - | -
HMR_6581No2: (No2) | 0.000601055 prot_Q99755 [extracellular] + pmet_HMR_6581 [endoplasmic reticulum] => 1-phosphatidyl-1D-myo-inositol-5-phosphate [endoplasmic reticulum] + ADP [endoplasmic reticulum] | several | - | - | -
HMR_6592No2: (No2) | 0.000601055 prot_Q99755 [extracellular] + pmet_HMR_6592 [cytosol] => ADP [cytosol] + phosphatidylinositol-3,4,5-trisphosphate [cytosol] | several | - | - | -
HMR_6595No2: (No2) | 0.000601055 prot_Q99755 [extracellular] + pmet_HMR_6595 [cytosol] => ADP [cytosol] + phosphatidylinositol-3,4,5-trisphosphate [cytosol] | several | - | - | -
HMR_8813No2: (No2) | 0.000601055 prot_Q99755 [extracellular] + pmet_HMR_8813 [cytosol] => 1-phosphatidyl-1D-myo-inositol-3,4-bisphosphate [cytosol] + ADP [cytosol] | several | - | - | -
HMR_8815No2: (No2) | 0.000601055 prot_Q99755 [extracellular] + pmet_HMR_8815 [cytosol] => ADP [cytosol] + phosphatidylinositol-3,5-bisphosphate [cytosol] | several | - | - | -
draw_prot_Q99759 | 70.8973 prot_pool [peroxisome] => prot_Q99759 [extracellular] | several | - | MAP3K3 | -
HMR_9577No262: (No262) | pmet_HMR_9577 [cytosol] + 0.00106838 prot_Q99759 [extracellular] => ADP [cytosol] + phosphoprotein [cytosol] | several | - | - | -
draw_prot_Q99766 | 24.8658 prot_pool [peroxisome] => prot_Q99766 [extracellular] | several | - | ATP5S | -
HMR_6916No62: (No62) | pmet_HMR_6916 [mitochondria] + 1.16713e-06 prot_Q99766 [extracellular] => ATP [mitochondria] + 4 H+ [mitochondria] + H2O [mitochondria] | several | - | - | -
draw_prot_Q99798 | 85.4246 prot_pool [peroxisome] => prot_Q99798 [extracellular] | several | - | ACO2 | -
HMR_4456No1: (No1) | pmet_HMR_4456 [mitochondria] + 5.24109e-05 prot_Q99798 [extracellular] => isocitrate [mitochondria] | several | - | - | -
HMR_4458No1: (No1) | 8.41751e-05 prot_Q99798 [extracellular] + pmet_HMR_4458 [mitochondria] => citrate [mitochondria] | several | - | - | -
HMR_4589No1: (No1) | 8.41751e-05 prot_Q99798 [extracellular] + pmet_HMR_4589 [mitochondria] => isocitrate [mitochondria] | several | - | - | -
HMR_4456_REVNo1: (reversible) (No1) | 0.000252525 prot_Q99798 [extracellular] + pmet_HMR_4456_REV [mitochondria] => citrate [mitochondria] | several | - | - | -
HMR_4458_REVNo1: (reversible) (No1) | 5.24109e-05 prot_Q99798 [extracellular] + pmet_HMR_4458_REV [mitochondria] => cis-aconitate [mitochondria] + H2O [mitochondria] | several | - | - | -
HMR_4589_REVNo1: (reversible) (No1) | 0.000252525 prot_Q99798 [extracellular] + pmet_HMR_4589_REV [mitochondria] => cis-aconitate [mitochondria] + H2O [mitochondria] | several | - | - | -
draw_prot_Q99807 | 24.2769 prot_pool [peroxisome] => prot_Q99807 [extracellular] | several | - | COQ7 | -
draw_prot_Q99943 | 31.7163 prot_pool [peroxisome] => prot_Q99943 [extracellular] | several | - | AGPAT1 [unknown_702] | -
HMR_0588No6: (No6) | pmet_HMR_0588 [cytosol] + 1.41723e-07 prot_Q99943 [extracellular] => CoA [cytosol] + phosphatidate-LD-TAG pool [cytosol] | several | - | - | -
HMR_0580No6: (No6) | 1.41723e-07 prot_Q99943 [extracellular] + pmet_HMR_0580 [mitochondria] => CoA [mitochondria] + phosphatidate-CL pool [mitochondria] | several | - | - | -
HMR_0589No6: (No6) | 1.41723e-07 prot_Q99943 [extracellular] + pmet_HMR_0589 [cytosol] => CoA [cytosol] + phosphatidate-LD-PC pool [cytosol] | several | - | - | -
HMR_0590No6: (No6) | 1.41723e-07 prot_Q99943 [extracellular] + pmet_HMR_0590 [cytosol] => CoA [cytosol] + phosphatidate-LD-PE pool [cytosol] | several | - | - | -
HMR_0591No6: (No6) | 1.41723e-07 prot_Q99943 [extracellular] + pmet_HMR_0591 [cytosol] => CoA [cytosol] + phosphatidate-LD-PS pool [cytosol] | several | - | - | -
HMR_0592No6: (No6) | 1.41723e-07 prot_Q99943 [extracellular] + pmet_HMR_0592 [cytosol] => CoA [cytosol] + phosphatidate-LD-PI pool [cytosol] | several | - | - | -
HMR_0593No6: (No6) | 1.41723e-07 prot_Q99943 [extracellular] + pmet_HMR_0593 [cytosol] => CoA [cytosol] + phosphatidate-LD-SM pool [cytosol] | several | - | - | -
HMR_0594No6: (No6) | 1.41723e-07 prot_Q99943 [extracellular] + pmet_HMR_0594 [cytosol] => CoA [cytosol] + phosphatidate-bile-PC pool [cytosol] | several | - | - | -
draw_prot_Q99952 | 50.4821 prot_pool [peroxisome] => prot_Q99952 [extracellular] | several | - | PTPN18 | -
HMR_7618No4: (No4) | pmet_HMR_7618 [cytosol] + 1.07666e-06 prot_Q99952 [extracellular] => L-tyrosine [cytosol] + Pi [cytosol] | several | - | - | -
draw_prot_Q99956 | 41.8674 prot_pool [peroxisome] => prot_Q99956 [extracellular] | several | - | DUSP9 [unknown_703] | -
HMR_7618No28: (No28) | pmet_HMR_7618 [cytosol] + 1.07666e-06 prot_Q99956 [extracellular] => L-tyrosine [cytosol] + Pi [cytosol] | several | - | - | -
HMR_1659No4: (No4) | 1.07666e-06 prot_Q99956 [extracellular] + pmet_HMR_1659 [cytosol] => ADP [cytosol] + choloyl-CoA [peroxisome] + Pi [cytosol] | several | - | - | -
HMR_9578No28: (No28) | 1.07666e-06 prot_Q99956 [extracellular] + pmet_HMR_9578 [cytosol] => [protein] [cytosol] + Pi [cytosol] | several | - | - | -
HMR_3008No4: (No4) | 1.07666e-06 prot_Q99956 [extracellular] + pmet_HMR_3008 [cytosol] => ADP [cytosol] + Pi [cytosol] + propanoyl-CoA [peroxisome] | several | - | - | -
HMR_3011No4: (No4) | 1.07666e-06 prot_Q99956 [extracellular] + pmet_HMR_3011 [cytosol] => ADP [cytosol] + palmitoyl-CoA [peroxisome] + Pi [cytosol] | several | - | - | -
HMR_3013No4: (No4) | 1.07666e-06 prot_Q99956 [extracellular] + pmet_HMR_3013 [cytosol] => ADP [cytosol] + linoleoyl-CoA [peroxisome] + Pi [cytosol] | several | - | - | -
HMR_3014No4: (No4) | 1.07666e-06 prot_Q99956 [extracellular] + pmet_HMR_3014 [cytosol] => ADP [cytosol] + arachidonyl-CoA [peroxisome] + Pi [cytosol] | several | - | - | -
HMR_3017No4: (No4) | 1.07666e-06 prot_Q99956 [extracellular] + pmet_HMR_3017 [cytosol] => (13Z)-eicosenoyl-CoA [peroxisome] + ADP [cytosol] + Pi [cytosol] | several | - | - | -
draw_prot_Q99986 | 45.4755 prot_pool [peroxisome] => prot_Q99986 [extracellular] | several | - | VRK1 | -
HMR_9577No57: (No57) | pmet_HMR_9577 [cytosol] + 1.73611 prot_Q99986 [extracellular] => ADP [cytosol] + phosphoprotein [cytosol] | several | - | - | -
draw_prot_Q99999 | 48.7638 prot_pool [peroxisome] => prot_Q99999 [extracellular] | several | - | GAL3ST1 [unknown_704] | -
draw_prot_Q9BQ39 | 82.5643 prot_pool [peroxisome] => prot_Q9BQ39 [extracellular] | several | - | DDX50 | -
draw_prot_Q9BQ69 | 35.5048 prot_pool [peroxisome] => prot_Q9BQ69 [extracellular] | several | - | MACROD1 | -
HMR_5336No8: (No8) | pmet_HMR_5336 [cytosol] + 1.66135e-07 prot_Q9BQ69 [extracellular] => glutamate [cytosol] + glycine [cytosol] + S-[2-carboxy-1-(1H-imidazol-4-yl)ethyl]-L-cysteine [cytosol] | several | - | - | -
HMR_5339No8: (No8) | 1.66135e-07 prot_Q9BQ69 [extracellular] + pmet_HMR_5339 [cytosol] => acetate [cytosol] + S-[2-carboxy-1-(1H-imidazol-4-yl)ethyl]-L-cysteine [cytosol] | several | - | - | -
HMR_5340No8: (No8) | 1.66135e-07 prot_Q9BQ69 [extracellular] + pmet_HMR_5340 [cytosol] => NH4+ [cytosol] + S-[2-carboxy-1-(1H-imidazol-4-yl)ethyl]-3-thiolactate [cytosol] | several | - | - | -
HMR_5336_REVNo8: (reversible) (No8) | 1.66135e-07 prot_Q9BQ69 [extracellular] + pmet_HMR_5336_REV [cytosol] => 2 H+ [cytosol] + H2O [cytosol] + S-[2-carboxy-1-(1H-imidazol-4-yl)ethyl]glutathione [cytosol] | several | - | - | -
HMR_5339_REVNo8: (reversible) (No8) | 5.86029e-06 prot_Q9BQ69 [extracellular] + pmet_HMR_5339_REV [cytosol] => H2O [cytosol] + N-acetyl-S-[2-carboxy-1-(1H-imidazol-4-yl)ethyl]-L-cysteine [cytosol] | several | - | - | -
draw_prot_Q9BQG0 | 148.853 prot_pool [peroxisome] => prot_Q9BQG0 [extracellular] | several | - | MYBBP1A | -
HMR_7160No16: (No16) | pmet_HMR_7160 [cytosol] + 0.00677507 prot_Q9BQG0 [extracellular] => DNA [cytosol] + PPi [cytosol] | several | - | - | -
draw_prot_Q9BQG2 | 52.0753 prot_pool [peroxisome] => prot_Q9BQG2 [extracellular] | several | - | NUDT12 [unknown_705] | -
HMR_4255No1: (No1) | pmet_HMR_4255 [cytosol] + 0.237417 prot_Q9BQG2 [extracellular] => AMP [cytosol] + nicotinate ribonucleotide [cytosol] | several | - | - | -
HMR_4263No1: (No1) | H2O [cytosol] + NAD+ [cytosol] + 1.66334 prot_Q9BQG2 [extracellular] => AMP [cytosol] + H+ [cytosol] + nicotinamide D-ribonucleotide [cytosol] | several | - | - | -
draw_prot_Q9BQI3 | 71.1057 prot_pool [peroxisome] => prot_Q9BQI3 [extracellular] | several | - | EIF2AK1 [unknown_706] | -
HMR_9577No44: (No44) | pmet_HMR_9577 [cytosol] + 1.73611 prot_Q9BQI3 [extracellular] => ADP [cytosol] + phosphoprotein [cytosol] | several | - | - | -
draw_prot_Q9BQK8 | 93.6136 prot_pool [peroxisome] => prot_Q9BQK8 [extracellular] | several | - | LPIN3 | -
HMR_0746No3: (No3) | pmet_HMR_0746 [cytosol] + 7.84683e-07 prot_Q9BQK8 [extracellular] => Pi [cytosol] + sphinganine [cytosol] | several | - | - | -
HMR_0767No4: (No4) | 7.84683e-07 prot_Q9BQK8 [extracellular] + pmet_HMR_0767 [cytosol] => ceramide pool [cytosol] + Pi [cytosol] | several | - | - | -
HMR_0775No3: (No3) | 7.84683e-07 prot_Q9BQK8 [extracellular] + pmet_HMR_0775 [cytosol] => Pi [cytosol] + sphingosine [cytosol] | several | - | - | -
HMR_0596No4: (No4) | 7.84683e-07 prot_Q9BQK8 [extracellular] + pmet_HMR_0596 [cytosol] => 1,2-diacylglycerol-LD-TAG pool [cytosol] + Pi [cytosol] | several | - | - | -
HMR_0597No4: (No4) | 7.84683e-07 prot_Q9BQK8 [extracellular] + pmet_HMR_0597 [cytosol] => 1,2-diacylglycerol-LD-PC pool [cytosol] + Pi [cytosol] | several | - | - | -
HMR_0598No4: (No4) | 7.84683e-07 prot_Q9BQK8 [extracellular] + pmet_HMR_0598 [cytosol] => 1,2-diacylglycerol-LD-PE pool [cytosol] + Pi [cytosol] | several | - | - | -
HMR_0599No4: (No4) | 7.84683e-07 prot_Q9BQK8 [extracellular] + pmet_HMR_0599 [cytosol] => 1,2-diacylglycerol-LD-PS pool [cytosol] + Pi [cytosol] | several | - | - | -
HMR_0600No4: (No4) | 7.84683e-07 prot_Q9BQK8 [extracellular] + pmet_HMR_0600 [cytosol] => 1,2-diacylglycerol-LD-PI pool [cytosol] + Pi [cytosol] | several | - | - | -
HMR_0601No4: (No4) | 7.84683e-07 prot_Q9BQK8 [extracellular] + pmet_HMR_0601 [cytosol] => 1,2-diacylglycerol-LD-SM pool [cytosol] + Pi [cytosol] | several | - | - | -
HMR_0602No4: (No4) | 7.84683e-07 prot_Q9BQK8 [extracellular] + pmet_HMR_0602 [cytosol] => 1,2-diacylglycerol-bile-PC pool [cytosol] + Pi [cytosol] | several | - | - | -
HMR_7598No4: (No4) | 7.84683e-07 prot_Q9BQK8 [extracellular] + pmet_HMR_7598 [cytosol] => 1-alkyl-2-acylglycerol [cytosol] + Pi [cytosol] | several | - | - | -
draw_prot_Q9BRB3 | 84.0819 prot_pool [peroxisome] => prot_Q9BRB3 [extracellular] | several | - | PIGQ | -
HMR_8379No1: (No1) | pmet_HMR_8379 [cytosol] + 0.000298686 prot_Q9BRB3 [extracellular] => N-acetyl-D-glucosaminylphosphatidylinositol [cytosol] + UDP [cytosol] | several | - | - | -
HMR_7185No1: (No1) | 0.000298686 prot_Q9BRB3 [extracellular] + pmet_HMR_7185 [endoplasmic reticulum] => N-acetyl-D-glucosaminylphosphatidylinositol [endoplasmic reticulum] + UDP [endoplasmic reticulum] | several | - | - | -
draw_prot_Q9BRC7 | 87.5843 prot_pool [peroxisome] => prot_Q9BRC7 [extracellular] | several | - | PLCD4 | -
HMR_0663No1: (No1) | pmet_HMR_0663 [cytosol] + 3.20513e-07 prot_Q9BRC7 [extracellular] => 1,2-diacylglycerol-LD-PI pool [cytosol] + inositol-1-phosphate [cytosol] | several | - | - | -
HMR_6559No1: (No1) | 3.20513e-07 prot_Q9BRC7 [extracellular] + pmet_HMR_6559 [cytosol] => 1,2-diacylglycerol-LD-TAG pool [cytosol] + D-myo-inositol-1,4,5-trisphosphate [cytosol] | several | - | - | -
HMR_8822No1: (No1) | 3.20513e-07 prot_Q9BRC7 [extracellular] + pmet_HMR_8822 [cytosol] => 1,2-diacylglycerol-LD-TAG pool [cytosol] + 1D-myo-inositol-1,4-bisphosphate [cytosol] | several | - | - | -
HMR_8832No1: (No1) | 3.20513e-07 prot_Q9BRC7 [extracellular] + pmet_HMR_8832 [cytosol] => 1,2-diacylglycerol-LD-TAG pool [cytosol] + inositol-1-phosphate [cytosol] | several | - | - | -
draw_prot_Q9BRR6 | 54.0884 prot_pool [peroxisome] => prot_Q9BRR6 [extracellular] | several | - | ADPGK | -
HMR_4394No2: (No2) | pmet_HMR_4394 [cytosol] + 2.39464e-06 prot_Q9BRR6 [extracellular] => ADP [cytosol] + glucose-6-phosphate [cytosol] | several | - | - | -
draw_prot_Q9BRS2 | 65.5823 prot_pool [peroxisome] => prot_Q9BRS2 [extracellular] | several | - | RIOK1 | -
HMR_9577No119: (No119) | pmet_HMR_9577 [cytosol] + 1.73611 prot_Q9BRS2 [extracellular] => ADP [cytosol] + phosphoprotein [cytosol] | several | - | - | -
draw_prot_Q9BSD7 | 20.7129 prot_pool [peroxisome] => prot_Q9BSD7 [extracellular] | several | - | NTPCR [unknown_707] | -
HMR_4208No1: (No1) | H2O [cytosol] + thiamin-PP [cytosol] + 0.0322997 prot_Q9BSD7 [extracellular] => Pi [cytosol] + thiamin-P [cytosol] | several | - | - | -
draw_prot_Q9BSE5 | 37.6603 prot_pool [peroxisome] => prot_Q9BSE5 [extracellular] | several | - | AGMAT [unknown_708] | -
HMR_4424No1: (No1) | agmatine [mitochondria] + H2O [mitochondria] + 9.25926e-05 prot_Q9BSE5 [extracellular] => putrescine [mitochondria] + urea [mitochondria] | several | - | - | -
draw_prot_Q9BT22 | 52.5178 prot_pool [peroxisome] => prot_Q9BT22 [extracellular] | several | - | ALG1 | -
draw_prot_Q9BT40 | 51.09 prot_pool [peroxisome] => prot_Q9BT40 [extracellular] | several | - | INPP5K | -
HMR_6560No2: (No2) | pmet_HMR_6560 [cytosol] + 9.6848e-07 prot_Q9BT40 [extracellular] => 1D-myo-inositol-1,4-bisphosphate [cytosol] + Pi [cytosol] | several | - | - | -
HMR_6565No2: (No2) | 9.6848e-07 prot_Q9BT40 [extracellular] + pmet_HMR_6565 [cytosol] => 1D-myo-inositol-1,3,4-trisphosphate [cytosol] + Pi [cytosol] | several | - | - | -
draw_prot_Q9BT43 | 25.3337 prot_pool [peroxisome] => prot_Q9BT43 [extracellular] | several | - | POLR3GL | -
HMR_7161No18: (No18) | pmet_HMR_7161 [cytosol] + 9.27644e-07 prot_Q9BT43 [extracellular] => PPi [cytosol] + RNA [cytosol] | several | - | - | -
draw_prot_Q9BTE0 | 23.3612 prot_pool [peroxisome] => prot_Q9BTE0 [extracellular] | several | - | NAT9 | -
HMR_1088No13: (No13) | pmet_HMR_1088 [cytosol] + 9.4162e-06 prot_Q9BTE0 [extracellular] => acetyl-CoA [cytosol] + leukotriene E4 [cytosol] | several | - | - | -
HMR_1091No13: (No13) | 9.4162e-06 prot_Q9BTE0 [extracellular] + pmet_HMR_1091 [nucleus] => acetyl-CoA [nucleus] + leukotriene E4 [nucleus] | several | - | - | -
HMR_1088_REVNo13: (reversible) (No13) | 7.21501e-06 prot_Q9BTE0 [extracellular] + pmet_HMR_1088_REV [cytosol] => CoA [cytosol] + N-acetyl-LTE4 [cytosol] | several | - | - | -
HMR_1091_REVNo13: (reversible) (No13) | 7.21501e-06 prot_Q9BTE0 [extracellular] + pmet_HMR_1091_REV [nucleus] => CoA [nucleus] + N-acetyl-LTE4 [nucleus] | several | - | - | -
draw_prot_Q9BTU6 | 54.0219 prot_pool [peroxisome] => prot_Q9BTU6 [extracellular] | several | - | PI4K2A | -
HMR_6546No3: (No3) | pmet_HMR_6546 [cytosol] + 0.000100281 prot_Q9BTU6 [extracellular] => 1-phosphatidyl-1D-myo-inositol-4-phosphate [cytosol] + ADP [cytosol] | several | - | - | -
draw_prot_Q9BTY2 | 54.066 prot_pool [peroxisome] => prot_Q9BTY2 [extracellular] | several | - | FUCA2 | -
HMR_7582No1: (No1) | 1.62443e-05 prot_Q9BTY2 [extracellular] + pmet_HMR_7582 [lysosome] => 6-deoxy-L-galactose [lysosome] + de-Fuc form of PA6 [lysosome] | several | - | - | -
HMR_7375No1: (No1) | 1.62443e-05 prot_Q9BTY2 [extracellular] + pmet_HMR_7375 [lysosome] => 6-deoxy-L-galactose [lysosome] + keratan sulfate I, degradation product 1 [lysosome] | several | - | - | -
draw_prot_Q9BTZ2 | 29.5369 prot_pool [peroxisome] => prot_Q9BTZ2 [extracellular] | several | - | DHRS4 | -
HMR_2546No1: (No1) | pmet_HMR_2546 [cytosol] + 1.14312e-06 prot_Q9BTZ2 [extracellular] => 5-oxo-EPE [cytosol] + H+ [cytosol] + NADPH [cytosol] | several | - | - | -
HMR_2548No1: (No1) | 1.14312e-06 prot_Q9BTZ2 [extracellular] + pmet_HMR_2548 [peroxisome] => 5-oxo-EPE [peroxisome] + H+ [peroxisome] + NADPH [peroxisome] | several | - | - | -
HMR_0973No1: (No1) | 1.14312e-06 prot_Q9BTZ2 [extracellular] + pmet_HMR_0973 [cytosol] => 5-oxo-ETE [cytosol] + H+ [cytosol] + NADPH [cytosol] | several | - | - | -
HMR_0980No1: (No1) | 1.14312e-06 prot_Q9BTZ2 [extracellular] + pmet_HMR_0980 [cytosol] => 5-oxo-12-HETE [cytosol] + H+ [cytosol] + NADPH [cytosol] | several | - | - | -
HMR_1100No1: (No1) | 1.12918e-06 prot_Q9BTZ2 [extracellular] + pmet_HMR_1100 [cytosol] => 12-keto-LTB4 [cytosol] + H+ [cytosol] + NADH [cytosol] | several | - | - | -
HMR_1101No1: (No1) | 1.12918e-06 prot_Q9BTZ2 [extracellular] + pmet_HMR_1101 [mitochondria] => 12-keto-LTB4 [mitochondria] + H+ [mitochondria] + NADH [mitochondria] | several | - | - | -
HMR_1102No1: (No1) | 1.14312e-06 prot_Q9BTZ2 [extracellular] + pmet_HMR_1102 [mitochondria] => 12-keto-LTB4 [mitochondria] + H+ [mitochondria] + NADPH [mitochondria] | several | - | - | -
HMR_1103No1: (No1) | 1.12918e-06 prot_Q9BTZ2 [extracellular] + pmet_HMR_1103 [endoplasmic reticulum] => 12-keto-LTB4 [endoplasmic reticulum] + H+ [endoplasmic reticulum] + NADH [endoplasmic reticulum] | several | - | - | -
HMR_1105No1: (No1) | 1.14312e-06 prot_Q9BTZ2 [extracellular] + pmet_HMR_1105 [peroxisome] => 12-keto-LTB4 [peroxisome] + H+ [peroxisome] + NADPH [peroxisome] | several | - | - | -
HMR_1106No1: (No1) | 1.12918e-06 prot_Q9BTZ2 [extracellular] + pmet_HMR_1106 [peroxisome] => 12-keto-LTB4 [peroxisome] + H+ [peroxisome] + NADH [peroxisome] | several | - | - | -
HMR_1116No1: (No1) | 1.14312e-06 prot_Q9BTZ2 [extracellular] + pmet_HMR_1116 [cytosol] => 12-oxo-20-carboxy-LTB4 [cytosol] + H+ [cytosol] + NADPH [cytosol] | several | - | - | -
HMR_1117No1: (No1) | 1.14312e-06 prot_Q9BTZ2 [extracellular] + pmet_HMR_1117 [endoplasmic reticulum] => 12-oxo-20-carboxy-LTB4 [endoplasmic reticulum] + H+ [endoplasmic reticulum] + NADPH [endoplasmic reticulum] | several | - | - | -
HMR_1123No1: (No1) | 1.14312e-06 prot_Q9BTZ2 [extracellular] + pmet_HMR_1123 [cytosol] => 12-oxo-c-LTB3 [cytosol] + H+ [cytosol] + NADPH [cytosol] | several | - | - | -
HMR_1124No1: (No1) | 1.14312e-06 prot_Q9BTZ2 [extracellular] + pmet_HMR_1124 [mitochondria] => 12-oxo-c-LTB3 [mitochondria] + H+ [mitochondria] + NADPH [mitochondria] | several | - | - | -
HMR_1125No1: (No1) | 1.14312e-06 prot_Q9BTZ2 [extracellular] + pmet_HMR_1125 [peroxisome] => 12-oxo-c-LTB3 [peroxisome] + H+ [peroxisome] + NADPH [peroxisome] | several | - | - | -
HMR_1146No1: (No1) | 1.55183e-06 prot_Q9BTZ2 [extracellular] + pmet_HMR_1146 [cytosol] => 6-trans-LTB4 [cytosol] + NADP+ [cytosol] | several | - | - | -
HMR_1147No1: (No1) | 1.55183e-06 prot_Q9BTZ2 [extracellular] + pmet_HMR_1147 [mitochondria] => 6-trans-LTB4 [mitochondria] + NADP+ [mitochondria] | several | - | - | -
HMR_1148No1: (No1) | 1.55183e-06 prot_Q9BTZ2 [extracellular] + pmet_HMR_1148 [peroxisome] => 6-trans-LTB4 [peroxisome] + NADP+ [peroxisome] | several | - | - | -
HMR_1190No1: (No1) | 1.55183e-06 prot_Q9BTZ2 [extracellular] + pmet_HMR_1190 [cytosol] => 6-trans-12-epi-LTB4 [cytosol] + NADP+ [cytosol] | several | - | - | -
HMR_1191No1: (No1) | 1.55183e-06 prot_Q9BTZ2 [extracellular] + pmet_HMR_1191 [mitochondria] => 6-trans-12-epi-LTB4 [mitochondria] + NADP+ [mitochondria] | several | - | - | -
HMR_1192No1: (No1) | 1.55183e-06 prot_Q9BTZ2 [extracellular] + pmet_HMR_1192 [peroxisome] => 6-trans-12-epi-LTB4 [peroxisome] + NADP+ [peroxisome] | several | - | - | -
HMR_1231No1: (No1) | 1.55183e-06 prot_Q9BTZ2 [extracellular] + pmet_HMR_1231 [cytosol] => 10,11-dihydro-LTB4 [cytosol] + NADP+ [cytosol] | several | - | - | -
HMR_1232No1: (No1) | 1.55183e-06 prot_Q9BTZ2 [extracellular] + pmet_HMR_1232 [mitochondria] => 10,11-dihydro-LTB4 [mitochondria] + NADP+ [mitochondria] | several | - | - | -
HMR_1233No1: (No1) | 1.55183e-06 prot_Q9BTZ2 [extracellular] + pmet_HMR_1233 [peroxisome] => 10,11-dihydro-LTB4 [peroxisome] + NADP+ [peroxisome] | several | - | - | -
HMR_1244No1: (No1) | 1.14312e-06 prot_Q9BTZ2 [extracellular] + pmet_HMR_1244 [cytosol] => 20-COOH-LTB4 [cytosol] + H+ [cytosol] + NADPH [cytosol] | several | - | - | -
HMR_1245No1: (No1) | 1.14312e-06 prot_Q9BTZ2 [extracellular] + pmet_HMR_1245 [mitochondria] => 20-COOH-LTB4 [mitochondria] + H+ [mitochondria] + NADPH [mitochondria] | several | - | - | -
HMR_1246No1: (No1) | 1.14312e-06 prot_Q9BTZ2 [extracellular] + pmet_HMR_1246 [peroxisome] => 20-COOH-LTB4 [peroxisome] + H+ [peroxisome] + NADPH [peroxisome] | several | - | - | -
HMR_1280No1: (No1) | 1.14312e-06 prot_Q9BTZ2 [extracellular] + pmet_HMR_1280 [cytosol] => 10,11-dihydro-12-oxo-LTB4 [cytosol] + H+ [cytosol] + NADPH [cytosol] | several | - | - | -
HMR_1281No1: (No1) | 1.14312e-06 prot_Q9BTZ2 [extracellular] + pmet_HMR_1281 [mitochondria] => 10,11-dihydro-12-oxo-LTB4 [mitochondria] + H+ [mitochondria] + NADPH [mitochondria] | several | - | - | -
HMR_1282No1: (No1) | 1.14312e-06 prot_Q9BTZ2 [extracellular] + pmet_HMR_1282 [peroxisome] => 10,11-dihydro-12-oxo-LTB4 [peroxisome] + H+ [peroxisome] + NADPH [peroxisome] | several | - | - | -
HMR_1327No1: (No1) | 1.14312e-06 prot_Q9BTZ2 [extracellular] + pmet_HMR_1327 [cytosol] => H+ [cytosol] + NADPH [cytosol] + prostaglandin E2 [cytosol] | several | - | - | -
HMR_2546_REVNo1: (reversible) (No1) | 1.55183e-06 prot_Q9BTZ2 [extracellular] + pmet_HMR_2546_REV [cytosol] => 5(S)-HEPE [cytosol] + NADP+ [cytosol] | several | - | - | -
HMR_2548_REVNo1: (reversible) (No1) | 1.55183e-06 prot_Q9BTZ2 [extracellular] + pmet_HMR_2548_REV [peroxisome] => 5(S)-HEPE [peroxisome] + NADP+ [peroxisome] | several | - | - | -
HMR_0973_REVNo1: (reversible) (No1) | 1.55183e-06 prot_Q9BTZ2 [extracellular] + pmet_HMR_0973_REV [cytosol] => 5(S)-HETE [cytosol] + NADP+ [cytosol] | several | - | - | -
HMR_0980_REVNo1: (reversible) (No1) | 1.55183e-06 prot_Q9BTZ2 [extracellular] + pmet_HMR_0980_REV [cytosol] => 5,12-DiHETE [cytosol] + NADP+ [cytosol] | several | - | - | -
HMR_1116_REVNo1: (reversible) (No1) | 1.55183e-06 prot_Q9BTZ2 [extracellular] + pmet_HMR_1116_REV [cytosol] => 12-oxo-10,11-dihydro-20-COOH-LTB4 [cytosol] + NADP+ [cytosol] | several | - | - | -
HMR_1117_REVNo1: (reversible) (No1) | 1.55183e-06 prot_Q9BTZ2 [extracellular] + pmet_HMR_1117_REV [endoplasmic reticulum] => 12-oxo-10,11-dihydro-20-COOH-LTB4 [endoplasmic reticulum] + NADP+ [endoplasmic reticulum] | several | - | - | -
HMR_1123_REVNo1: (reversible) (No1) | 1.55183e-06 prot_Q9BTZ2 [extracellular] + pmet_HMR_1123_REV [cytosol] => 10,11-dihydro-12R-hydroxy-LTC4 [cytosol] + NADP+ [cytosol] | several | - | - | -
HMR_1124_REVNo1: (reversible) (No1) | 1.55183e-06 prot_Q9BTZ2 [extracellular] + pmet_HMR_1124_REV [mitochondria] => 10,11-dihydro-12R-hydroxy-LTC4 [mitochondria] + NADP+ [mitochondria] | several | - | - | -
HMR_1125_REVNo1: (reversible) (No1) | 1.55183e-06 prot_Q9BTZ2 [extracellular] + pmet_HMR_1125_REV [peroxisome] => 10,11-dihydro-12R-hydroxy-LTC4 [peroxisome] + NADP+ [peroxisome] | several | - | - | -
HMR_1146_REVNo1: (reversible) (No1) | 1.14312e-06 prot_Q9BTZ2 [extracellular] + pmet_HMR_1146_REV [cytosol] => 5-oxo-6-trans-LTB4 [cytosol] + H+ [cytosol] + NADPH [cytosol] | several | - | - | -
HMR_1147_REVNo1: (reversible) (No1) | 1.14312e-06 prot_Q9BTZ2 [extracellular] + pmet_HMR_1147_REV [mitochondria] => 5-oxo-6-trans-LTB4 [mitochondria] + H+ [mitochondria] + NADPH [mitochondria] | several | - | - | -
HMR_1148_REVNo1: (reversible) (No1) | 1.14312e-06 prot_Q9BTZ2 [extracellular] + pmet_HMR_1148_REV [peroxisome] => 5-oxo-6-trans-LTB4 [peroxisome] + H+ [peroxisome] + NADPH [peroxisome] | several | - | - | -
HMR_1190_REVNo1: (reversible) (No1) | 1.14312e-06 prot_Q9BTZ2 [extracellular] + pmet_HMR_1190_REV [cytosol] => 5-oxo-(6E)-12-epi-LTB4 [cytosol] + H+ [cytosol] + NADPH [cytosol] | several | - | - | -
HMR_1191_REVNo1: (reversible) (No1) | 1.14312e-06 prot_Q9BTZ2 [extracellular] + pmet_HMR_1191_REV [mitochondria] => 5-oxo-(6E)-12-epi-LTB4 [mitochondria] + H+ [mitochondria] + NADPH [mitochondria] | several | - | - | -
HMR_1192_REVNo1: (reversible) (No1) | 1.14312e-06 prot_Q9BTZ2 [extracellular] + pmet_HMR_1192_REV [peroxisome] => 5-oxo-(6E)-12-epi-LTB4 [peroxisome] + H+ [peroxisome] + NADPH [peroxisome] | several | - | - | -
HMR_1280_REVNo1: (reversible) (No1) | 1.55183e-06 prot_Q9BTZ2 [extracellular] + pmet_HMR_1280_REV [cytosol] => 10,11-dihydro-12-epi-LTB4 [cytosol] + NADP+ [cytosol] | several | - | - | -
HMR_1281_REVNo1: (reversible) (No1) | 1.55183e-06 prot_Q9BTZ2 [extracellular] + pmet_HMR_1281_REV [mitochondria] => 10,11-dihydro-12-epi-LTB4 [mitochondria] + NADP+ [mitochondria] | several | - | - | -
HMR_1282_REVNo1: (reversible) (No1) | 1.55183e-06 prot_Q9BTZ2 [extracellular] + pmet_HMR_1282_REV [peroxisome] => 10,11-dihydro-12-epi-LTB4 [peroxisome] + NADP+ [peroxisome] | several | - | - | -
draw_prot_Q9BU02 | 25.5657 prot_pool [peroxisome] => prot_Q9BU02 [extracellular] | several | - | THTPA | -
HMR_4207No1: (No1) | H2O [cytosol] + thiamin-PPP [cytosol] + 1.15741e-06 prot_Q9BU02 [extracellular] => Pi [cytosol] + thiamin-PP [cytosol] | several | - | - | -
HMR_4206No1: (No1) | ATP [cytosol] + thiamin-PP [cytosol] + 0.00402576 prot_Q9H3S4 [extracellular] => ADP [cytosol] + thiamin-PPP [cytosol] | several | - | - | -
draw_prot_Q9BUB5 | 51.342 prot_pool [peroxisome] => prot_Q9BUB5 [extracellular] | several | - | MKNK1 | -
HMR_9577No39: (No39) | pmet_HMR_9577 [cytosol] + 1.73611 prot_Q9BUB5 [extracellular] => ADP [cytosol] + phosphoprotein [cytosol] | several | - | - | -
draw_prot_Q9BUI4 | 60.6111 prot_pool [peroxisome] => prot_Q9BUI4 [extracellular] | several | - | POLR3C [unknown_709] | -
HMR_7161No36: (No36) | pmet_HMR_7161 [cytosol] + 9.27644e-07 prot_Q9BUI4 [extracellular] => PPi [cytosol] + RNA [cytosol] | several | - | - | -
draw_prot_Q9BUM1 | 38.7343 prot_pool [peroxisome] => prot_Q9BUM1 [extracellular] | several | - | G6PC3 | -
draw_prot_Q9BUQ8 | 95.5818 prot_pool [peroxisome] => prot_Q9BUQ8 [extracellular] | several | - | DDX23 [unknown_710] | -
HMR_6916No119: (No119) | pmet_HMR_6916 [mitochondria] + 1.25125e-05 prot_Q9BUQ8 [extracellular] => ATP [mitochondria] + 4 H+ [mitochondria] + H2O [mitochondria] | several | - | - | -
draw_prot_Q9BUT1 | 26.7235 prot_pool [peroxisome] => prot_Q9BUT1 [extracellular] | several | - | BDH2 [unknown_711] | -
HMR_9804No7: (No7) | pmet_HMR_9804 [mitochondria] + 0.000548246 prot_Q9BUT1 [extracellular] => H+ [mitochondria] + NADPH [mitochondria] + 3-oxopropionyl-CoA [mitochondria] | several | - | - | -
HMR_4461No2: (No2) | 2.00997e-07 prot_Q9BUT1 [extracellular] + pmet_HMR_4461 [mitochondria] => acetoacetate [mitochondria] + H+ [mitochondria] + NADH [mitochondria] | several | - | - | -
HMR_1098No7: (No7) | 0.000548246 prot_Q9BUT1 [extracellular] + pmet_HMR_1098 [cytosol] => 15-oxo-lipoxin A4 [cytosol] + H+ [cytosol] + NADPH [cytosol] | several | - | - | -
HMR_1813No7: (No7) | 0.000548246 prot_Q9BUT1 [extracellular] + pmet_HMR_1813 [endoplasmic reticulum] => 5beta-cholestane-3alpha,7alpha,12alpha,24s,25-pentol [endoplasmic reticulum] + NADP+ [endoplasmic reticulum] | several | - | - | -
HMR_9804_REVNo7: (reversible) (No7) | 0.000548246 prot_Q9BUT1 [extracellular] + pmet_HMR_9804_REV [mitochondria] => 3-hydroxypropionyl-CoA [mitochondria] + NADP+ [mitochondria] | several | - | - | -
HMR_4461_REVNo2: (reversible) (No2) | 3.75375e-07 prot_Q9BUT1 [extracellular] + pmet_HMR_4461_REV [mitochondria] => (R)-3-hydroxybutanoate [mitochondria] + NAD+ [mitochondria] | several | - | - | -
HMR_1098_REVNo7: (reversible) (No7) | 0.000548246 prot_Q9BUT1 [extracellular] + pmet_HMR_1098_REV [cytosol] => 13,14-dihydro-15-oxo-lipoxin A4 [cytosol] + NADP+ [cytosol] | several | - | - | -
HMR_1813_REVNo7: (reversible) (No7) | 0.000548246 prot_Q9BUT1 [extracellular] + pmet_HMR_1813_REV [endoplasmic reticulum] => 3alpha,7alpha,12alpha,25-tetrahydroxy-5beta-cholestane-24-one [endoplasmic reticulum] + H+ [endoplasmic reticulum] + NADPH [endoplasmic reticulum] | several | - | - | -
draw_prot_Q9BV10 | 54.6543 prot_pool [peroxisome] => prot_Q9BV10 [extracellular] | several | - | ALG12 [unknown_712] | -
draw_prot_Q9BV20 | 39.1495 prot_pool [peroxisome] => prot_Q9BV20 [extracellular] | several | - | MRI1 | -
draw_prot_Q9BV23 | 38.3304 prot_pool [peroxisome] => prot_Q9BV23 [extracellular] | several | - | ABHD6 [unknown_713] | -
HMR_0005No2: (No2) | 0.000245821 prot_Q9BV23 [extracellular] + pmet_HMR_0005 [cytosol] => fatty acid-LD-TG1 pool [cytosol] + glycerol [cytosol] | several | - | - | -
HMR_0679No2: (No2) | 0.000245821 prot_Q9BV23 [extracellular] + pmet_HMR_0679 [cytosol] => fatty acid-LD-TG1 pool [cytosol] + glycerol [cytosol] | several | - | - | -
HMR_0680No2: (No2) | 0.000245821 prot_Q9BV23 [extracellular] + pmet_HMR_0680 [cytosol] => fatty acid-LD-PC pool [cytosol] + glycerol [cytosol] | several | - | - | -
HMR_0681No2: (No2) | 0.000245821 prot_Q9BV23 [extracellular] + pmet_HMR_0681 [cytosol] => fatty acid-LD-PE pool [cytosol] + glycerol [cytosol] | several | - | - | -
HMR_0682No2: (No2) | 0.000245821 prot_Q9BV23 [extracellular] + pmet_HMR_0682 [cytosol] => fatty acid-LD-PS pool [cytosol] + glycerol [cytosol] | several | - | - | -
HMR_0683No2: (No2) | 0.000245821 prot_Q9BV23 [extracellular] + pmet_HMR_0683 [cytosol] => fatty acid-LD-PI pool [cytosol] + glycerol [cytosol] | several | - | - | -
HMR_0684No2: (No2) | 0.000245821 prot_Q9BV23 [extracellular] + pmet_HMR_0684 [cytosol] => fatty acid-LD-SM pool [cytosol] + glycerol [cytosol] | several | - | - | -
HMR_0010No2: (No2) | 0.000245821 prot_Q9BV23 [extracellular] + pmet_HMR_0010 [cytosol] => fatty acid-LD-TG1 pool [cytosol] + glycerol [cytosol] | several | - | - | -
draw_prot_Q9BV57 | 21.4982 prot_pool [peroxisome] => prot_Q9BV57 [extracellular] | several | - | ADI1 | -
draw_prot_Q9BV79 | 40.4616 prot_pool [peroxisome] => prot_Q9BV79 [extracellular] | several | - | MECR | -
HMR_4591No2: (No2) | pmet_HMR_4591 [cytosol] + 7.80056e-07 prot_Q9BV79 [extracellular] => H+ [cytosol] + L-xylulose [cytosol] + NADH [cytosol] | several | - | - | -
HMR_2155No2: (No2) | 0.00162443 prot_Q9BV79 [extracellular] + pmet_HMR_2155 [cytosol] => butyryl-[ACP] [cytosol] + NADP+ [cytosol] | several | - | - | -
draw_prot_Q9BVG9 | 56.2524 prot_pool [peroxisome] => prot_Q9BVG9 [extracellular] | several | - | PTDSS2 [unknown_714] | -
draw_prot_Q9BVK2 | 60.0869 prot_pool [peroxisome] => prot_Q9BVK2 [extracellular] | several | - | ALG8 [unknown_715] | -